One subsystem of GCF_042849295.1 (pascalaldo/bigg_models_data), a genome-scale metabolic model of an organism or community that the file does not name: 97 reactions and 82 genes.
The model file names no subsystems; reactions are grouped by the subsystem or pathway that their identifiers have in BiGG, VMH, KEGG or MetaCyc, so a group may be only a fragment of its pathway.

- Chorismate + L-Glutamine -> 4-amino-4-deoxychorismate + L-Glutamate in the cytosol. 4-amino-4-deoxychorismate synthase (EC 2.6.1.85), encoded by CLOINNGCF_042849295_10900.
- 4-amino-4-deoxychorismate -> 4-Aminobenzoate + H+ + Pyruvate in the cytosol. 4-aminobenzoate synthase (EC 4.1.3.38), encoded by CLOINNGCF_042849295_02335.
- Glyceraldehyde 3-phosphate + H+ + Pyruvate -> CO2 + 1-deoxy-D-xylulose 5-phosphate in the cytosol. 1-deoxy-D-xylulose 5-phosphate synthase (EC 2.2.1.7), encoded by CLOINNGCF_042849295_03960.
- 1-deoxy-D-xylulose 5-phosphate + H+ + Nicotinamide adenine dinucleotide phosphate - reduced -> 2-C-methyl-D-erythritol 4-phosphate + Nicotinamide adenine dinucleotide phosphate in the cytosol. 1-deoxy-D-xylulose reductoisomerase (EC 1.1.1.267), encoded by CLOINNGCF_042849295_04465.
- 2-C-methyl-D-erythritol 4-phosphate + CTP + H+ -> 4-(cytidine 5'-diphospho)-2-C-methyl-D-erythritol + Diphosphate in the cytosol. 2-C-methyl-D-erythritol 4-phosphate cytidylyltransferase (EC 2.7.7.60), encoded by CLOINNGCF_042849295_15495.
- 4-(cytidine 5'-diphospho)-2-C-methyl-D-erythritol + ATP -> 2-phospho-4-(cytidine 5'-diphospho)-2-C-methyl-D-erythritol + ADP + H+ in the cytosol. 4-(cytidine 5'-diphospho)-2-C-methyl-D-erythritol kinase (EC 2.7.1.148), encoded by CLOINNGCF_042849295_13255.
- 2-phospho-4-(cytidine 5'-diphospho)-2-C-methyl-D-erythritol -> 2-C-methyl-D-erythritol 2,4-cyclodiphosphate + CMP in the cytosol. 2-C-methyl-D-erythritol 2,4-cyclodiphosphate synthase (EC 4.6.1.12), encoded by CLOINNGCF_042849295_22400.
- 2-C-methyl-D-erythritol 2,4-cyclodiphosphate + Nicotinamide adenine dinucleotide - reduced -> 1-hydroxy-2-methyl-2-(E)-butenyl 4-diphosphate + H2O + Nicotinamide adenine dinucleotide in the cytosol. 2C-methyl-D-erythritol 2,4 cyclodiphosphate dehydratase, encoded by CLOINNGCF_042849295_03735.
- 1-hydroxy-2-methyl-2-(E)-butenyl 4-diphosphate + H+ + Nicotinamide adenine dinucleotide - reduced -> Dimethylallyl diphosphate + H2O + Nicotinamide adenine dinucleotide in the cytosol. 1-hydroxy-2-methyl-2-(E)-butenyl 4-diphosphate reductase (dmpp) (EC 1.17.1.2), encoded by CLOINNGCF_042849295_03715 or CLOINNGCF_042849295_04385.
- Dimethylallyl diphosphate + Isopentenyl diphosphate -> Geranyl diphosphate + Diphosphate in the cytosol. Dimethylallyltranstransferase (EC 2.5.1.1), encoded by CLOINNGCF_042849295_03965.
- Geranyl diphosphate + Isopentenyl diphosphate -> Farnesyl diphosphate + Diphosphate in the cytosol. Geranyltranstransferase (EC 2.5.1.10), encoded by CLOINNGCF_042849295_03965.
- Farnesyl diphosphate + 5 Isopentenyl diphosphate -> All-trans-Octaprenyl diphosphate + 5 Diphosphate in the cytosol. Octaprenyl pyrophosphate synthase (EC 2.5.1.90), no gene assigned.
- 1,4-Dihydroxy-2-naphthoate + H+ + All-trans-Octaprenyl diphosphate -> 2-Demethylmenaquinol 8 + CO2 + Diphosphate in the cytosol. 1,4-dihydroxy-2-naphthoate octaprenyltransferase (EC 2.5.1.74), no gene assigned.
- 2-Demethylmenaquinol 8 + S-Adenosyl-L-methionine -> S-Adenosyl-L-homocysteine + H+ + Menaquinol 8 in the cytosol. S-adenosylmethione:2-demthylmenaquinole methyltransferase (menaquinone 8) (EC 2.1.1.163), encoded by CLOINNGCF_042849295_19085.
- 4-Hydroxybenzoate + All-trans-Octaprenyl diphosphate -> 3-Octaprenyl-4-hydroxybenzoate + Diphosphate in the cytosol. Hydroxybenzoate octaprenyltransferase (EC 2.5.1.39), no gene assigned.
- 3-Octaprenyl-4-hydroxybenzoate + H+ -> 2-Octaprenylphenol + CO2 in the cytosol. Octaprenyl-hydroxybenzoate decarboxylase (EC 4.1.1.98), no gene assigned.
- 2-Octaprenylphenol + 0.5 O2 -> 2-Octaprenyl-6-hydroxyphenol in the cytosol. 2-Octaprenylphenol hydroxylase, encoded by CLOINNGCF_042849295_06260.
- Farnesyl diphosphate + 8 Isopentenyl diphosphate + H+ -> 8 Diphosphate + Undecaprenyl diphosphate in the cytosol. Undecaprenyl diphosphate synthase (EC 2.5.1.31), encoded by CLOINNGCF_042849295_04475.
- Isopentenyl diphosphate <-> Dimethylallyl diphosphate in the cytosol. Isopentenyl-diphosphate D-isomerase (EC 5.3.3.2), encoded by CLOINNGCF_042849295_03710.
- 1-hydroxy-2-methyl-2-(E)-butenyl 4-diphosphate + H+ + Nicotinamide adenine dinucleotide - reduced -> H2O + Isopentenyl diphosphate + Nicotinamide adenine dinucleotide in the cytosol. 1-hydroxy-2-methyl-2-(E)-butenyl 4-diphosphate reductase (ipdp) (EC 1.17.1.2), encoded by CLOINNGCF_042849295_03715 or CLOINNGCF_042849295_04385.
- ATP + L-Cysteine + 1-deoxy-D-xylulose 5-phosphate + L-Tyrosine -> 4-Hydroxy-benzyl alcohol + 4-Methyl-5-(2-phosphoethyl)-thiazole + L-Alanine + AMP + CO2 + H2O + H+ + Diphosphate in the cytosol. Thiazole phosphate synthesis, encoded by CLOINNGCF_042849295_04650 or CLOINNGCF_042849295_19065 or CLOINNGCF_042849295_21085 or CLOINNGCF_042849295_23020.
- 2-Methyl-4-amino-5-hydroxymethylpyrimidine diphosphate + 4-Methyl-5-(2-phosphoethyl)-thiazole + H+ -> Diphosphate + Thiamin monophosphate in the cytosol. Thiamine-phosphate diphosphorylase (EC 2.5.1.3), encoded by CLOINNGCF_042849295_13100.
- ATP + Thiamin monophosphate -> ADP + Thiamine diphosphate in the cytosol. Thiamine-phosphate kinase (EC 2.7.4.16), no gene assigned.
- 2 H2O + Thiamine diphosphate -> H+ + 2 Phosphate + Thiamin in the cytosol. Acidphosphatase (EC 3.1.3.2), encoded by CLOINNGCF_042849295_00120.
- ATP + Dihydropteroate + L-Glutamate -> ADP + 7,8-Dihydrofolate + H+ + Phosphate in the cytosol. Dihydrofolate synthase (EC 6.3.2.12, 6.3.2.17), encoded by CLOINNGCF_042849295_15145.
- 7,8-Dihydrofolate + H+ + Nicotinamide adenine dinucleotide phosphate - reduced <-> Nicotinamide adenine dinucleotide phosphate + 5,6,7,8-Tetrahydrofolate in the cytosol. Dihydrofolate reductase (EC 1.5.1.3), encoded by CLOINNGCF_042849295_04280 or CLOINNGCF_042849295_10525 or CLOINNGCF_042849295_22690.
- ATP + L-Glutamate + TRNA (Glu) -> AMP + L-Glutamyl-tRNA(Glu) + Diphosphate in the cytosol. Glutamyl-tRNA synthetase (EC 6.1.1.17, 6.1.1.24), encoded by CLOINNGCF_042849295_09140.
- L-Glutamyl-tRNA(Glu) + H+ + Nicotinamide adenine dinucleotide phosphate - reduced -> L-Glutamate 1-semialdehyde + Nicotinamide adenine dinucleotide phosphate + TRNA (Glu) in the cytosol. Glutamyl-tRNA reductase (EC 1.2.1.70), encoded by CLOINNGCF_042849295_04960.
- L-Glutamate 1-semialdehyde <-> 5-Amino-4-oxopentanoate in the cytosol. Glutamate-1-semialdehyde aminotransferase (EC 5.4.3.8), encoded by CLOINNGCF_042849295_04940.
- 2 5-Amino-4-oxopentanoate -> 2 H2O + H+ + Porphobilinogen in the cytosol. Porphobilinogen synthase (EC 4.2.1.24), encoded by CLOINNGCF_042849295_04945.
- L-Glutamate + 2-Oxo-3-hydroxy-4-phosphobutanoate <-> 2-Oxoglutarate + O-Phospho-4-hydroxy-L-threonine in the cytosol. O-Phospho-4-hydroxy-L-threonine:2-oxoglutarate aminotransferase (EC 2.6.1.52), encoded by CLOINNGCF_042849295_08985.
- H2O + O-Phospho-4-hydroxy-L-threonine -> 4-Hydroxy-L-threonine + Phosphate in the cytosol. 4-Hydroxy-L-threonine synthase (EC 4.2.3.1), encoded by CLOINNGCF_042849295_09870.
- 4-Hydroxy-L-threonine + ATP -> ADP + H+ + O-Phospho-4-hydroxy-L-threonine in the cytosol. 4-Hydroxy-L-threonine kinase (EC 2.7.1), no gene assigned.
- 2-Demethylmenaquinone 8 + S-Adenosyl-L-methionine -> S-Adenosyl-L-homocysteine + H+ + Menaquinone 8 in the cytosol. S-adenosylmethione:2-demethylmenaquinone methyltransferase, encoded by CLOINNGCF_042849295_08555.
- L-Aspartate + Fumarate -> H+ + Iminoaspartate + Succinate in the cytosol. L-aspartate oxidase (EC 1.5.99), encoded by CLOINNGCF_042849295_13700.
- Dihydroxyacetone phosphate + Iminoaspartate -> 2 H2O + Phosphate + Quinolinate in the cytosol. Quinolinate synthase (EC 2.5.1.72), encoded by CLOINNGCF_042849295_13695.
- 2 H+ + 5-Phospho-alpha-D-ribose 1-diphosphate + Quinolinate -> CO2 + Nicotinate D-ribonucleotide + Diphosphate in the cytosol. Nicotinate-nucleotide diphosphorylase (carboxylating) (EC 2.4.2.19), encoded by CLOINNGCF_042849295_13705.
- Chorismate -> 4-Hydroxybenzoate + Pyruvate in the cytosol. Chorismate pyruvate lyase (EC 4.1.3.40), no gene assigned.
- D-Ribulose 5-phosphate -> 3,4-dihydroxy-2-butanone 4-phosphate + Formate in the cytosol. 3,4-Dihydroxy-2-butanone-4-phosphate synthase (EC 4.1.99.12), encoded by CLOINNGCF_042849295_17445.
- 4-(1-D-Ribitylamino)-5-aminouracil + 3,4-dihydroxy-2-butanone 4-phosphate -> 6,7-Dimethyl-8-(1-D-ribityl)lumazine + 2 H2O + Phosphate in the cytosol. Riboflavin synthase (EC 2.5.1.78, 2.5.1.9), encoded by CLOINNGCF_042849295_17440 or CLOINNGCF_042849295_17450.
- 2 6,7-Dimethyl-8-(1-D-ribityl)lumazine -> 4-(1-D-Ribitylamino)-5-aminouracil + Riboflavin C17H20N4O6 in the cytosol. Riboflavin synthase (EC 2.5.1.9), encoded by CLOINNGCF_042849295_17450.
- H+ + Nicotinamide adenine dinucleotide phosphate - reduced + Riboflavin C17H20N4O6 -> Nicotinamide adenine dinucleotide phosphate + Reduced riboflavin in the cytosol. Flavin reductase (EC 1.5.1.30, 1.5.1.41), encoded by CLOINNGCF_042849295_05905.
- ATP + Riboflavin C17H20N4O6 -> ADP + FMN C17H19N4O9P + H+ in the cytosol. Riboflavin kinase (EC 2.7.1.26), encoded by CLOINNGCF_042849295_04005.
- ATP + FMN C17H19N4O9P + H+ -> Flavin adenine dinucleotide oxidized + Diphosphate in the cytosol. FMN adenylyltransferase (EC 2.7.7.2), encoded by CLOINNGCF_042849295_04005.
- FMN C17H19N4O9P + H+ + Nicotinamide adenine dinucleotide phosphate - reduced -> Reduced FMN + Nicotinamide adenine dinucleotide phosphate in the cytosol. FMN reductase (EC 1.5.1.-, 1.5.1.38, 1.5.1.39), encoded by CLOINNGCF_042849295_01610 or CLOINNGCF_042849295_18875.
- 2-Dehydropantoate + H+ + Nicotinamide adenine dinucleotide phosphate - reduced -> Nicotinamide adenine dinucleotide phosphate + (R)-Pantoate in the cytosol. 2-dehydropantoate 2-reductase (EC 1.1.1.169), encoded by CLOINNGCF_042849295_05840 or CLOINNGCF_042849295_21725.
- Beta-Alanine + ATP + (R)-Pantoate -> AMP + H+ + (R)-Pantothenate + Diphosphate in the cytosol. Pantothenate synthase (EC 6.3.2.1), no gene assigned.
- ATP + (R)-Pantothenate -> D-4'-Phosphopantothenate + ADP + H+ in the cytosol. Pantothenate kinase (EC 2.7.1.33), encoded by CLOINNGCF_042849295_19935 or CLOINNGCF_042849295_22330.
- D-4'-Phosphopantothenate + CTP + L-Cysteine -> N-((R)-4-Phosphopantothenoyl)-L-cysteine + CMP + H+ + Diphosphate in the cytosol. Phosphopantothenate-cysteine ligase (EC 6.3.2.5), encoded by CLOINNGCF_042849295_19940.
- N-((R)-4-Phosphopantothenoyl)-L-cysteine + H+ -> CO2 + Pantetheine 4'-phosphate in the cytosol. Phosphopantothenoylcysteine decarboxylase (EC 4.1.1.36), encoded by CLOINNGCF_042849295_19940.
- ATP + H+ + Pantetheine 4'-phosphate -> Dephospho-CoA + Diphosphate in the cytosol. Pantetheine-phosphate adenylyltransferase (EC 2.7.7.3), encoded by CLOINNGCF_042849295_05060.
- ATP + Dephospho-CoA -> ADP + Coenzyme A + H+ in the cytosol. Dephospho-CoA kinase (EC 2.7.1.24), encoded by CLOINNGCF_042849295_06160.
- D-Erythrose 4-phosphate + H2O + Nicotinamide adenine dinucleotide <-> 4-Phospho-D-erythronate + 2 H+ + Nicotinamide adenine dinucleotide - reduced in the cytosol. Erythrose 4-phosphate dehydrogenase (EC 1.2.1.72), no gene assigned.
- 4-Phospho-D-erythronate + Nicotinamide adenine dinucleotide <-> H+ + Nicotinamide adenine dinucleotide - reduced + 2-Oxo-3-hydroxy-4-phosphobutanoate in the cytosol. Erythronate 4-phosphate (4per) dehydrogenase (EC 1.1.1.290), encoded by CLOINNGCF_042849295_16010.
- ATP + GDP -> AMP + H+ + Guanosine 3',5'-bis(diphosphate) in the cytosol. GDP diphosphokinase (EC 2.7.6.5), encoded by CLOINNGCF_042849295_02540.
- H2O + Guanosine 3',5'-bis(diphosphate) -> GDP + Diphosphate in the cytosol. Guanosine-3',5'-bis(diphosphate) 3'-diphosphatase (EC 3.1.7.2), encoded by CLOINNGCF_042849295_02540.
- Oxidized glutathione + H+ + Nicotinamide adenine dinucleotide phosphate - reduced <-> 2 Reduced glutathione + Nicotinamide adenine dinucleotide phosphate in the cytosol. Glutathione oxidoreductase (EC 1.8.1.7), no gene assigned.
- Reduced glutathione + H2O -> Cys Gly + L-Glutamate in the periplasm. Glutathione hydralase (periplasmic) (EC 3.4.19.13), no gene assigned.
- GTP + H2O -> 2-Amino-4-hydroxy-6-(erythro-1,2,3-trihydroxypropyl)dihydropteridine triphosphate + Formate + H+ in the cytosol. GTP cyclohydrolase I (EC 3.5.4.16), no gene assigned.
- 2-Amino-4-hydroxy-6-(erythro-1,2,3-trihydroxypropyl)dihydropteridine triphosphate + H2O -> Dihydroneopterin monophosphate + H+ + Diphosphate in the cytosol. Dihydroneopterin triphosphate pyrophosphatase (EC 3.6.1.67), encoded by CLOINNGCF_042849295_15200 or CLOINNGCF_042849295_17665.
- Dihydroneopterin monophosphate + H2O -> Dihydroneopterin + Phosphate in the cytosol. Dihydroneopterin monophosphate dephosphorylase (EC 3.6.1.-), encoded by CLOINNGCF_042849295_15200 or CLOINNGCF_042849295_17665.
- GTP + 3 H2O -> 2,5-Diamino-6-(ribosylamino)-4-(3H)-pyrimidinone 5'-phosphate + Formate + 2 H+ + Diphosphate in the cytosol. GTP cyclohydrolase II (25drapp) (EC 3.5.4.25), encoded by CLOINNGCF_042849295_17445.
- 2,5-Diamino-6-(ribosylamino)-4-(3H)-pyrimidinone 5'-phosphate + H2O + H+ -> 5-Amino-6-(5'-phosphoribosylamino)uracil + Ammonium in the cytosol. Diaminohydroxyphosphoribosylaminopryrimidine deaminase (25drapp) (EC 3.5.4.26), encoded by CLOINNGCF_042849295_07450.
- 5-Amino-6-(5'-phosphoribosylamino)uracil + H+ + Nicotinamide adenine dinucleotide phosphate - reduced -> 5-Amino-6-(5'-phosphoribitylamino)uracil + Nicotinamide adenine dinucleotide phosphate in the cytosol. 5-amino-6-(5-phosphoribosylamino)uracil reductase (EC 1.1.1.193), encoded by CLOINNGCF_042849295_07450 or CLOINNGCF_042849295_17435.
- 5-Amino-6-(5'-phosphoribitylamino)uracil + H2O -> 4-(1-D-Ribitylamino)-5-aminouracil + Phosphate in the cytosol. Pyrimidine phosphatase (EC 3.1.3.-, 3.1.3.104), encoded by CLOINNGCF_042849295_15550.
- ATP + GTP -> AMP + Guanosine 3'-diphosphate 5'-triphosphate + H+ in the cytosol. GTP diphosphokinase (EC 2.7.6.5), encoded by CLOINNGCF_042849295_02540 or CLOINNGCF_042849295_04000.
- Guanosine 3'-diphosphate 5'-triphosphate + H2O -> GTP + Diphosphate in the cytosol. Guanosine 3'-diphosphate 5'-triphosphate 3'-diphosphatase (EC 3.1.7.2), no gene assigned.
- 4-Methyl-5-(2-hydroxyethyl)-thiazole + ATP -> 4-Methyl-5-(2-phosphoethyl)-thiazole + ADP + H+ in the cytosol. Hydroxyethylthiazole kinase (EC 2.7.1.50), encoded by CLOINNGCF_042849295_13095 or CLOINNGCF_042849295_23020.
- 4-Amino-5-hydroxymethyl-2-methylpyrimidine + ATP -> 4-Amino-2-methyl-5-phosphomethylpyrimidine + ADP + H+ in the cytosol. Hydroxymethylpyrimidine kinase (ATP) (EC 2.7.1.49), encoded by CLOINNGCF_042849295_17275.
- 4-Amino-2-methyl-5-phosphomethylpyrimidine + ATP -> 2-Methyl-4-amino-5-hydroxymethylpyrimidine diphosphate + ADP in the cytosol. Phosphomethylpyrimidine kinase (EC 2.7.4.7), encoded by CLOINNGCF_042849295_08670 or CLOINNGCF_042849295_17275.
- 2-Methyl-4-amino-5-hydroxymethylpyrimidine diphosphate + H2O -> 4-Amino-2-methyl-5-phosphomethylpyrimidine + H+ + Phosphate in the cytosol. 2-Methyl-4-amino-5-hydroxymethylpyrimidine diphosphatase, encoded by CLOINNGCF_042849295_10080.
- Chorismate <-> Isochorismate in the cytosol. Isochorismate synthase (EC 5.4.4.2), no gene assigned.
- H2O + Isochorismate -> 2,3-Dihydro-2,3-dihydroxybenzoate + Pyruvate in the cytosol. Isochorismatase (EC 3.3.2.1), encoded by CLOINNGCF_042849295_06340 or CLOINNGCF_042849295_06815 or CLOINNGCF_042849295_09995.
- 2,3-Dihydro-2,3-dihydroxybenzoate + Nicotinamide adenine dinucleotide <-> 2,3-Dihydroxybenzoate + H+ + Nicotinamide adenine dinucleotide - reduced in the cytosol. 2,3-dihydro-2,3-dihydroxybenzoate dehydrogenase (EC 1.3.1.28), encoded by CLOINNGCF_042849295_20025.
- 2,3-Dihydroxybenzoate + ATP + H+ -> (2,3-Dihydroxybenzoyl)adenylate + Diphosphate in the cytosol. 2,3-dihydroxybenzoate adenylate synthase (EC 2.7.7.58), no gene assigned.
- 3 (2,3-Dihydroxybenzoyl)adenylate + 3 L-seryl-AMP -> 6 AMP + Enterochelin + 10 H+ in the cytosol. Enterochelin synthase, no gene assigned.
- ATP + L-Threonine -> ADP + H+ + L-Threonine O-3-phosphate in the cytosol. L threonine kinase (EC 2.7.1.177), encoded by CLOINNGCF_042849295_07025 or CLOINNGCF_042849295_07160.
- H2O + Nicotinamide adenine dinucleotide -> AMP + 2 H+ + NMN in the cytosol. NAD diphosphatase (EC 3.6.1.22, 3.6.1.9), encoded by CLOINNGCF_042849295_14715 or CLOINNGCF_042849295_20525.
- ATP + H+ + NMN -> Nicotinamide adenine dinucleotide + Diphosphate in the cytosol. Nicotinamide-nucleotide adenylyltransferase (EC 2.7.7.1, 2.7.7.18), encoded by CLOINNGCF_042849295_04805.
- ATP + Nicotinamide adenine dinucleotide -> ADP + H+ + Nicotinamide adenine dinucleotide phosphate in the cytosol. NAD kinase (EC 2.7.1.23), encoded by CLOINNGCF_042849295_21060.
- ATP + Deamino-NAD+ + Ammonium -> AMP + H+ + Nicotinamide adenine dinucleotide + Diphosphate in the cytosol. NAD synthase (nh3) (EC 6.3.1.5, 6.3.5.1), encoded by CLOINNGCF_042849295_07485.
- O-Succinylbenzoyl-CoA -> Coenzyme A + 1,4-Dihydroxy-2-naphthoate in the cytosol. Naphthoate synthase (EC 4.1.3.36), encoded by CLOINNGCF_042849295_02100.
- H2O + Pyridoxal 5'-phosphate -> Phosphate + Pyridoxal in the cytosol. Pyridoxal 5-phosphate phosphatase (EC 3.1.3.74), encoded by CLOINNGCF_042849295_06015 or CLOINNGCF_042849295_10080 or CLOINNGCF_042849295_15550 or CLOINNGCF_042849295_17955.
- ATP + H+ + L-Serine <-> Diphosphate + L-seryl-AMP in the cytosol. (L-seryl)adenylate synthase, no gene assigned.
- Hydroxymethylbilane -> H2O + Uroporphyrinogen III in the cytosol. Uroporphyrinogen-III synthase (EC 4.2.1.75), encoded by CLOINNGCF_042849295_04950.
- 2 S-Adenosyl-L-methionine + Uroporphyrinogen III -> 2 S-Adenosyl-L-homocysteine + Dihydrosirohydrochlorin + H+ in the cytosol. Uroporphyrinogen methyltransferase (EC 2.1.1.107), encoded by CLOINNGCF_042849295_04935 or CLOINNGCF_042849295_04950.
- Dihydrosirohydrochlorin + Nicotinamide adenine dinucleotide -> H+ + Nicotinamide adenine dinucleotide - reduced + Sirohydrochlorin in the cytosol. Sirohydrochlorin dehydrogenase (NAD) (EC 1.3.1.76), encoded by CLOINNGCF_042849295_04935.
- Fe2+ + Sirohydrochlorin -> 3 H+ + Siroheme in the cytosol. Sirohydrochlorin ferrochelatase (EC 4.99.1.4), encoded by CLOINNGCF_042849295_04935.
- 4 H+ + Uroporphyrinogen III -> 4 CO2 + Coproporphyrinogen III in the cytosol. Uroporphyrinogen decarboxylase (uroporphyrinogen III) (EC 4.1.1.37), encoded by CLOINNGCF_042849295_14955.
- Coproporphyrinogen III + 2 H+ + O2 -> 2 CO2 + 2 H2O + Protoporphyrinogen IX in the cytosol. Coproporphyrinogen oxidase (O2 required) (EC 1.3.3.3), encoded by CLOINNGCF_042849295_04400.
- 1.5 O2 + Protoporphyrinogen IX -> 3 H2O + Protoporphyrin in the cytosol. Protoporphyrinogen oxidase (aerobic) (EC 1.3.3.4), encoded by CLOINNGCF_042849295_00620 or CLOINNGCF_042849295_12800.
- Fe2+ + Protoporphyrin -> 2 H+ + Protoheme in the cytosol. Ferrochelatase (EC 4.99.1.1), no gene assigned.
- 3 Fumarate + Protoporphyrinogen IX -> Protoporphyrin + 3 Succinate in the cytosol. Protoporphyrinogen oxidase (anaerobic) (EC 1.3.3.4), encoded by CLOINNGCF_042849295_00620.
- 2 S-Adenosyl-L-methionine + Coproporphyrinogen III -> 2 CO2 + 2 5'-Deoxyadenosine + 2 L-Methionine + Protoporphyrinogen IX in the cytosol. Oxygen Independent coproporphyrinogen-III oxidase (EC 1.3.98.3, 1.3.99.22), encoded by CLOINNGCF_042849295_04400.
- 5'-Deoxyadenosine + H2O -> 5'-deoxyribose + Adenine in the cytosol. 5'-deoxyadenosine nuclosidase, encoded by CLOINNGCF_042849295_04790.
- H2O + Pyridoxine 5'-phosphate -> Phosphate + Pyridoxine in the cytosol. Pyridoxine 5-phosphate phosphatase (EC 3.1.3.74), encoded by CLOINNGCF_042849295_06015 or CLOINNGCF_042849295_15550.
- ATP + Pyridoxine -> ADP + H+ + Pyridoxine 5'-phosphate in the cytosol. Pyridoxine kinase (EC 2.7.1.35), no gene assigned.

Genes: CLOINNGCF_042849295_10080, CLOINNGCF_042849295_09870, CLOINNGCF_042849295_04790, CLOINNGCF_042849295_02335, CLOINNGCF_042849295_10900, CLOINNGCF_042849295_19085, CLOINNGCF_042849295_08555, CLOINNGCF_042849295_07450, CLOINNGCF_042849295_17435, CLOINNGCF_042849295_13700, CLOINNGCF_042849295_13255, CLOINNGCF_042849295_04400, CLOINNGCF_042849295_17445, CLOINNGCF_042849295_20025, CLOINNGCF_042849295_04280, CLOINNGCF_042849295_10525, CLOINNGCF_042849295_22690, CLOINNGCF_042849295_15145, CLOINNGCF_042849295_03965, CLOINNGCF_042849295_03715, CLOINNGCF_042849295_04385, CLOINNGCF_042849295_15200, CLOINNGCF_042849295_17665, CLOINNGCF_042849295_06160, CLOINNGCF_042849295_05840, CLOINNGCF_042849295_21725, CLOINNGCF_042849295_04465, CLOINNGCF_042849295_03960, CLOINNGCF_042849295_05905, CLOINNGCF_042849295_04005, CLOINNGCF_042849295_01610, CLOINNGCF_042849295_18875, CLOINNGCF_042849295_04940, CLOINNGCF_042849295_02540, CLOINNGCF_042849295_04960, CLOINNGCF_042849295_09140, CLOINNGCF_042849295_04000, CLOINNGCF_042849295_13095, CLOINNGCF_042849295_23020, CLOINNGCF_042849295_17275, CLOINNGCF_042849295_06340, CLOINNGCF_042849295_06815, CLOINNGCF_042849295_09995, CLOINNGCF_042849295_03710, CLOINNGCF_042849295_07025, CLOINNGCF_042849295_07160, CLOINNGCF_042849295_03735, CLOINNGCF_042849295_22400, CLOINNGCF_042849295_15495, CLOINNGCF_042849295_14715, CLOINNGCF_042849295_20525, CLOINNGCF_042849295_21060, CLOINNGCF_042849295_07485, CLOINNGCF_042849295_04805, CLOINNGCF_042849295_13705, CLOINNGCF_042849295_02100, CLOINNGCF_042849295_08985, CLOINNGCF_042849295_06260, CLOINNGCF_042849295_06015, CLOINNGCF_042849295_15550, CLOINNGCF_042849295_16010, CLOINNGCF_042849295_08670, CLOINNGCF_042849295_19935, CLOINNGCF_042849295_22330, CLOINNGCF_042849295_04945, CLOINNGCF_042849295_19940, CLOINNGCF_042849295_00620, CLOINNGCF_042849295_12800, CLOINNGCF_042849295_05060, CLOINNGCF_042849295_17955, CLOINNGCF_042849295_13695, CLOINNGCF_042849295_17440, CLOINNGCF_042849295_17450, CLOINNGCF_042849295_04935, CLOINNGCF_042849295_00120, CLOINNGCF_042849295_04650, CLOINNGCF_042849295_19065, CLOINNGCF_042849295_21085, CLOINNGCF_042849295_13100, CLOINNGCF_042849295_04475, CLOINNGCF_042849295_04950, CLOINNGCF_042849295_14955

Subsystem: Cofactor and Prosthetic Group Biosynthesis